1,3-dimethylbenzene degradation to 3-methylbenzoate in an organism or community that the file does not name
Subsystem of ecoli_k12 (kshitijtandon/fisabio-gapseq-workshop), a genome-scale metabolic model of an organism or community that the file does not name. It holds 8 reactions and 9 genes.

1. 4-hydroxybenzaldehyde:NAD+ oxidoreductase (rxn00957_c0), EC 1.2.1.64
   H2O + NAD + p-Hydroxybenzaldehyde ⇌ 2 H+ + NADH + 4-Hydroxybenzoate  (cytosol)
   Genes: NP_414846.1 or NP_415816.1 or NP_415903.4 or NP_415933.1 or NP_415961.1 or NP_416042.2 or NP_417147.1 or NP_418045.4

2. Benzaldehyde:NAD+ oxidoreductase (rxn01032_c0), EC 1.2.1.29
   H2O + NAD + Benzaldehyde ⇌ 2 H+ + NADH + Benzoate  (cytosol)
   Genes: NP_414846.1 or NP_415816.1 or NP_415903.4 or NP_415933.1 or NP_415961.1 or NP_416042.2 or NP_417147.1 or NP_418045.4

3. Phenylethylalcohol:NAD+ oxidoreductase (rxn01902_c0), EC 1.1.1.1
   NAD + 2-phenylethanol ⇌ H+ + NADH + alpha-Tolualdehyde  (cytosol)
   Genes: NP_415757.1

4. 4-Hydroxyphenylethanol:NAD+ oxidoreductase (rxn02996_c0), EC 1.1.1.1
   NAD + Tyrosol ⇌ H+ + NADH + 4-Hydroxyphenylacetaldehyde  (cytosol)
   Genes: NP_415757.1

5. p-Methylbenzaldehyde:NADP+ oxidoreductase (rxn03601_c0), EC 1.2.1.28
   H2O + NADP + p-Tolualdehyde ⇌ 2 H+ + NADPH + Toluate  (cytosol)
   Genes: NP_414846.1 or NP_415816.1 or NP_415933.1 or NP_415961.1 or NP_416042.2 or NP_417147.1 or NP_418045.4

6. rxn03934 (rxn03934_c0), EC 1.2.1.28
   H2O + NADP + o-Tolualdehyde ⇌ 2 H+ + NADPH + o-Toluate  (cytosol)
   Genes: NP_414846.1 or NP_415816.1 or NP_415933.1 or NP_415961.1 or NP_416042.2 or NP_417147.1 or NP_418045.4

7. rxn03935 (rxn03935_c0), EC 1.2.1.28
   H2O + NADP + m-Tolualdehyde ⇌ 2 H+ + NADPH + m-toluate  (cytosol)
   Genes: NP_414846.1 or NP_415816.1 or NP_415933.1 or NP_415961.1 or NP_416042.2 or NP_417147.1 or NP_418045.4

8. 3-hydroxybenzaldehyde:NAD+ oxidoreductase (rxn07482_c0), EC 1.2.1.64
   H2O + NAD + 3-Hydroxybenzaldehyde ⇌ 2 H+ + NADH + 3-Hydroxybenzoate  (cytosol)
   Genes: NP_414846.1 or NP_415816.1 or NP_415903.4 or NP_415933.1 or NP_415961.1 or NP_416042.2 or NP_417147.1 or NP_418045.4